Organism: Vibrio fluvialis 560
Category: Metabolic
Propagated by homology from PW001040

## Metabolites
acyl-[acp] ; a holo-[acyl-carrier protein]; Carbon dioxide; CDP-DG(14:0/16:1(9Z)); CDP-DG(14:0/18:1(9Z)); CL(14:0/16:1(9Z)/14:0/18:1(9Z)); Coenzyme A; Cytidine monophosphate; Cytidine triphosphate; Dihydroxyacetone phosphate; Ethanolamine; Glycerol; Glycerol 3-phosphate; Hydrogen Ion; L-Serine; LysoPA(14:0/0:0); NADP; NADPH; PA(14:0/16:1(9Z)); Palmitoleyl-CoA; PE(14:0/16:1(9Z)); PG(14:0/16:1(9Z)); PG(14:0/18:1(9Z)); PGP(14:0/18:1(9Z)); Phosphate; PS(14:0/16:1(9Z)); Pyrophosphate; Tetradecanoyl-CoA ; Water

## Description
Phospholipids are membrane components in E. coli. The major phospholipids of E. coli are phosphatidylethanolamine, phosphatidylglycerol, and cardiolipin. All phospholipids contain sn-glycerol-3-phosphate esterified with fatty acids at the sn-1 and sn-2 positions. The reaction starts from a glycerone phosphate (dihydroxyacetone phosphate) produced in glycolysis. The glycerone phosphate is transformed into an sn-glycerol 3-phosphate (glycerol 3 phosphate) by NADPH-driven glycerol-3-phosphate dehydrogenase. sn-Glycerol 3-phosphate is transformed to a 1-acyl-sn-glycerol 3-phosphate (lysophosphatidic acid). This can be achieved by an sn-glycerol-3-phosphate acyltransferase that interacts either with a long-chain acyl-CoA or with an acyl-[acp]. The 1-acyl-sn-glycerol 3-phosphate is transformed into a 1,2-diacyl-sn-glycerol 3-phosphate (phosphatidic acid) through a 1-acylglycerol-3-phosphate O-acyltransferase. This compound is then converted into a CPD-diacylglycerol through a CTP phosphatidate cytididyltransferase. CPD-diacylglycerol can be transformed either into an L-1-phosphatidylserine or an L-1-phosphatidylglycerol-phosphate through a phosphatidylserine synthase or a phosphatidylglycerophosphate synthase, respectively. The L-1-phosphatidylserine transforms into L-1-phosphatidylethanolamine through a phosphatidylserine decarboxylase. On the other hand, L-1-phosphatidylglycerol-phosphate gets transformed into an L-1-phosphatidyl-glycerol through a phosphatidylglycerophosphatase. These 2 products combine to produce a cardiolipin and an ethanolamine. The L-1 phosphatidyl-glycerol can also interact with cardiolipin synthase resulting in a glycerol and a cardiolipin.

Pathway: Phospholipid Biosynthesis CL(14:0/16:1(9Z)/14:0/18:1(9Z)) (PW624626)